796_or_mb1_mdr_rdr_dp_mb2_lib_bz_fix (JorgeAEP/JorgeEspejel_MasterThesis): Exchange and demand reactions
Organism: an organism or community that the file does not name
349 reactions.

Boundary reactions, extracellular space, both ways: (R)-Propane-1,2-diol; 1,4-alpha-D-glucan; 1,5-Diaminopentane; 2,3-diaminopropionate; 2,5-diketo-D-gluconate; Meso-2,6-Diaminoheptanedioate; N 2 methyl 3 5 dinitrophenyl 4 methyl 3 5 dinitroaniline; 2-Phosphoglycolate; 3,4-Dihydroxy-trans-cinnamate; N N bis 3 5 dinitrotolyl amine; 3 Hydroxy 4 acetylthiobutanoic acid; 3-hydroxycinnamic acid; 3-(3-hydroxy-phenyl)propionate; 3-Methylbutanoic acid; 4-Aminobutanoate; 4-Hydroxybenzaldehyde; 4-Hydroxybenzoate; 4-Hydroxyphenylacetate; Trans 4 Hydroxy L proline; 4 Oxopentanoate; 5-Dehydro-D-gluconate; 5'-deoxyribose; 5-Methylthio-5-deoxy-D-ribulose 1-phosphate; 6 acetylthiohexanoic acid; 6-Hydroxynicotinate; L-alanine-D-glutamate-meso-2,6-diaminoheptanedioate-D-alanine; L-alanine-D-glutamate-meso-2,6-diaminoheptanedioate; L-alanine-L-glutamate; Alpha L Arabinan; L-Cysteate; 3 Hydroxy 4Z decenic acid; 3 Hydroxy 6acetylthiohexanoic acid; 3 hydroxy cis myristol 7 en; 3 hydroxydecanoic acid; 3 Hydroxydodecanoic 5 en acid; 3 Hydroxydodecanoic 6 en acid; 3 Hydroxydodecanoic acid; 3 Hydroxyhexadecanoic acid; 3 hydroxyheptanoic acid; 3 hydroxyhexanoic acid; 3 hydroxynonanoic acid; 3 hydroxyoctanoic acid; 3 Hydroxyphenylbutanoic acid; 3 Hydroxy 10 phenyldecanoic acid; 3 Hydroxy 7 phenylheptanoic acid; 3 Hydroxy 6 phenylhexanoic acid; 3 Hydroxy 9 phenylnonanoic acid; 3 Hydroxy 8 phenyloctanoic acid; 3 Hydroxy 5 phenylpentanoic acic; 3 hydroxy 5Z 8Z tetradecedienic acid; 3 hydroxy 5Z tetradecenic acid; 3 Hydroxytetradecanoic acid; Trans 4 Hydroxycinnamate; 4-aminobenzoate-glutamate; Acetate; Acetoacetate; Acetaldehyde; N-Acetyl-D-glucosamine; N-Acetyl-L-glutamate; O-Acetyl-L-serine; R Acetoin; Acetamide; Adenine; Adenosine; Silver; Agmatine; 2-Oxoglutarate; Ala L asp L; Ala L glu L; Ala-L-Thr-L; Ala-Gln; Ala-His; Ala-Leu; D-Alanyl-D-alanine; L-alanylglycine; L alaninylhistidine; L alaninylleucine; L alaninylthreonine; L alaninyltryptophan; Allantoin; Ampicillin; L-Arabinose; Alpha-L-Arabinan (3 subunits); Arbutin 6-phosphate; Arbutin; L-Arginine; Arsenite; Arsenate; L-Aspartate; Beta alanylL alanine; Beta alanyl beta alanine; Beta alanylL glycine; Beta alanylL leucine; Beta Alaninamide; R R 2 3 Butanediol; Biotin; Butyrate (n-C4:0); Butanesulfonate; Benzoate; Calcium; L-Carnosine; Catechol; Cadmium; Cellobiose; Cys Gly; Methanethiol; Choline; Choline sulfate; N,N'-diacetylchitobiose; Trans-Cinnamate; Citrate; Chloride; Chloramphenicol; Carboxymycobactin T (R=8 carbon, final carbon is carboxyl group); CO2; Carbon monoxide; Co2+; L-Carnitine; Copper; Hydrogen cyanide; L-Cysteine; Cytidine; 2,3-dihydroxybenzoate; Deoxyadenosine; Decanoate (n-C10:0); Deoxycytidine; Dodecanoate (n-C12:0); Dextrin; Deoxyguanosine; Deoxyinosine; Dimethyl sulfone; Doxorubicin; Deoxyribose; Deoxyuridine; 1-deoxy-D-xylulose; Enterochelin; Ethanolamine; Ethanesulfonate; Ethanol; Formaldehyde; Iron(III) chelated carboxymycobactin T (R=8 carbon, final carbon is carboxyl group); Fe2+; Iron (Fe3+); Fe(III)dicitrate; 2-3-dihydroxybenzoylserine trimer-Fe-III; Ferrypyoverdine P putida KT2440 specific; Fe-enterobactin; Ferulate; Formate; D-Fructose.
Boundary reactions, extracellular space, both ways: L-Fucose; L-fuculose; Fumarate; Fusidic acid; Sn-Glycero-3-phosphocholine; Sn-Glycero-3-phosphoethanolamine; Glycerophosphoglycerol; Glycerophosphoserine; Beta D-Galactose; D-Galactose; D-Galactarate; D-Galactonate; D Galactarate; Galactitol; D-Galacturonate; D-Glucosamine; D-Glucose; D-Gluconate; D-Glucarate; D-Glucuronate; L-Glutamine; L-Glutamate; Beta-1,3/1,4-glucan (Barley, n=4, Glc beta1->3,4 Glc); Beta-1,3/1,4-glucan (Barley, n=6, Glc beta1->3,4 Glc); Glutarate; Gly asn L; Gly asp L; Gly-Cys; Gly-Gln; Gly glu L; Gly-Leu; Gly-Met; Gly-Phe; Gly pro L C7H12N2O3; Gly-Tyr; D-Glyceraldehyde; Glycine betaine; Glycerol 3-phosphate; (R)-Glycerate; Glycerol; Glycolate; L glycinylglutamine; L glycinylglutamate; Glycylglycine; Glycine-glycine-glutamine tripeptide; L Glycinylmethionine; Glycylphenylalanine; L glycinylserine; Oxidized glutathione; Reduced glutathione; Guanine; Hydrogen; H2O; Hydrogen sulfide; H+; Bicarbonate; Hexadecanoate (n-C16:0); Hexadecenoate (n-C16:1); L-Histidine; L histidinylglycine; L histidinylhistidine; L-Homoserine; Hexanoate (n-C6:0); Hypoxanthine; Indole 3 acetaldehyde; L-Idonate; L-Isoleucine; Indole 3 acetate; Indole; Isethionic acid; Isocaproate; Iron bound extracellular staphyloferrin A; Iron bound extracellular staphyloferrin B; Potassium; D-Lactate; L-Lactate; Lactose; L-Leucine; Leucylleucine; Laminaribiose; Linoleic acid (all cis C18:2) n-6; L-Lysine; Lysine-glutamine-glycine tripeptide; L-Lyxose; M-Xylene; D-Malate; L-Malate; Maltose; Maltoheptaose; D-Mannose; Mannotetraose; Melibiose; Methanol; Met L ala L C8H16N2O3S; D-Methionine; L-Methionine; 1-O-methyl-Beta-D-glucuronate; L methionine R oxide; L Methionine S oxide; Magnesium; Manganese; D-Mannitol; Molybdate; Methanesulfonate; (2R,4S)-2-methyl-2,3,3,4-tetrahydroxytetrahydrofuran; Sodium; Nicotinate; Nicotinamide; Ammonium; Nickel; NMN; Nitrite; Nitrate; Nitric oxide; Nonanoate; Novobiocin; O2; Oxaloacetate; Octadecanoate (n-C18:0); Octadecenoate (n-C18:1); Octanoate (n-C8:0); Ornithine; Orotate; Oxalate; P-methyltoluene; Phenylacetaldehyde; Phenylethyl alcohol; Phenethylamine; 10 Phenyldecanoic acid; 7 Phenylheptanoic acid; 6 Phenylhexanoic acid; Protoheme; 9 Phenylnonanoic acid; 8 Phenyloctanoic acid; Phosphate; Pimelate; Propionate (n-C3:0); Diphosphate; L-Proline; L-Prolinylglycine; Putrescine; Petroselaidic acid; Pyridoxamine; Pyridoxine; Pyoverdine P putida specific; Pyruvate; D-Ribose; Riboflavin; L-Rhamnose; N Ribosylnicotinamide.
Boundary reactions, extracellular space, both ways: Salmochelin-S2-Fe-III; Salmochelin-S4; Salmochelin-S4-Fe-III; Salmochelin-SX; D-Sorbitol; Selenate; L-Serine; Serine-glutamine-glycine tripeptide; Siroheme; Shikimate; Selenite; Sulfite; Sulfate; Spermidine; Staphyloferrin A; Staphyloferrin B; Sucrose; Sulfoacetate; D-tartrate; Taurine; Thiocyanate; Thiamin; L-Threonine; Thymidine; 2 4 6 Trinitrotoluene; Toluene; Trehalose; Thiosulfate; Tetradecanoate (n-C14:0); Tetradecenoate (n-C14:1); Tetracycline; Uracil; Urea; Uridine; Vaccenic acid; L-Valine; Xanthosine; Xylotriose; D-Xylose; Xylan (4 backbone units, 1 glcur side chain); Xylan (8 backbone units, 2 glcur side chain); Xylobiose; Zinc.
Boundary reactions, cytosol, leaves the system: 2-Octaprenyl-6-hydroxyphenol; P-Cresol; 4-Hydroxy-benzyl alcohol; S-Adenosyl-4-methylthio-2-oxobutanoate; Heme O C49H56FeN4O5; Molybdate.